A KEGG organism pathway
Organism: Roseobacter denitrificans (Prokaryotes > Bacteria > Alphaproteobacteria > Roseobacter) (part 5 of 9)
Genes are placed on KEGG's reference pathway by orthology. The organism may not use every step.

Reaction sequence 68 (genes listed for only part of it):
Step 10: Pimeloyl-[acyl-carrier protein] methyl ester <=> Pimeloyl-[acyl-carrier protein]. Reaction R09725. No gene is listed for this step.

Reaction sequence 69 (genes listed for only part of it):
Step 1: L-Lysine <=> 5-Aminopentanamide. L-Lysine + Oxygen <=> 5-Aminopentanamide + CO2 + H2O (R00449, EC 1.13.12.2). Catalysed by lysine 2-monooxygenase: RD1_1495.
Step 2: 5-Aminopentanamide <=> 5-Aminopentanoate. 5-Aminopentanamide + H2O <=> 5-Aminopentanoate + Ammonia (R02273, EC 3.5.1.30). Catalysed by 5-aminopentanamidase: RD1_1496.
Step 3: 5-Aminopentanoate <=> 5-Oxopentanoate. 5-Aminopentanoate + 2-Oxoglutarate <=> 5-Oxopentanoate + L-Glutamate (R02274, EC 2.6.1.48). Catalysed by 4-aminobutyrate aminotransferase / (S)-3-amino-2-methylpropionate transaminase / 5-aminovalerate transaminase: gabT (RD1_0839).
Step 4: 5-Oxopentanoate <=> Glutarate. 5-Oxopentanoate + NAD+ + H2O <=> Glutarate + NADH + H+ (R02401, EC 1.2.1.20). Catalysed by succinate-semialdehyde dehydrogenase / glutarate-semialdehyde dehydrogenase: gabD (RD1_0927).
Step 5: Glutarate + 2-Oxoglutarate <=> (S)-2-Hydroxyglutarate + Succinate. Reaction R12216. No gene is listed for this step.
Step 6: (S)-2-Hydroxyglutarate <=> 2-Oxoglutarate. Reaction R12217. No gene is listed for this step.
Step 7: From the product of step 4: Glutarate <=> Glutaryl-CoA. Reaction R13035. No gene is listed for this step.
Step 8: Glutaryl-CoA <=> Crotonoyl-CoA. Glutaryl-CoA + Electron-transferring flavoprotein <=> Crotonoyl-CoA + Reduced electron-transferring flavoprotein + CO2 (R02488, EC 1.3.8.6). Catalysed by glutaryl-CoA dehydrogenase: gcdH (RD1_3956).
Step 9: Crotonoyl-CoA <=> (S)-3-Hydroxybutanoyl-CoA. Reaction R03026 (RD1_0205, RD1_0509, fadJ), as in step 26 of reaction sequence 51.
Step 10: (S)-3-Hydroxybutanoyl-CoA <=> Acetoacetyl-CoA. Reaction R01975 (fadJ), as in step 27 of reaction sequence 51.
Step 11: Acetoacetyl-CoA <=> Acetyl-CoA. Reaction R00238 (RD1_0025, bktB, phbA, fadA), as in step 1 of reaction sequence 2.

Reaction sequence 70:
Step 1: L-Glutamine <=> Carbamoyl phosphate. 2 ATP + L-Glutamine + HCO3- + H2O <=> 2 ADP + Orthophosphate + L-Glutamate + Carbamoyl phosphate (R00575, EC 6.3.5.5). Catalysed by carbamoyl-phosphate synthase large subunit: carB (RD1_3490); carbamoyl-phosphate synthase small subunit: carA (RD1_1963).
Step 2: Carbamoyl phosphate <=> N-Carbamoyl-L-aspartate. Carbamoyl phosphate + L-Aspartate <=> Orthophosphate + N-Carbamoyl-L-aspartate (R01397, EC 2.1.3.2). Catalysed by aspartate carbamoyltransferase catalytic subunit: pyrB (RD1_3427).
Step 3: N-Carbamoyl-L-aspartate <=> (S)-Dihydroorotate. (S)-Dihydroorotate + H2O <=> N-Carbamoyl-L-aspartate (R01993, EC 3.5.2.3). Catalysed by dihydroorotase: pyrC (RD1_3235), pyr (RD1_3429).
Step 4: (S)-Dihydroorotate <=> Orotate. (S)-Dihydroorotate + Quinone <=> Orotate + Hydroquinone (R01868, EC 1.3.5.2). Catalysed by dihydroorotate dehydrogenase: RD1_3961.
Step 5: Orotate + 5-Phospho-alpha-D-ribose 1-diphosphate <=> Orotidine 5'-phosphate. Orotidine 5'-phosphate + Diphosphate <=> Orotate + 5-Phospho-alpha-D-ribose 1-diphosphate (R01870, EC 2.4.2.10). Catalysed by orotate phosphoribosyltransferase: pyrE (RD1_3236).
Step 6: Orotidine 5'-phosphate <=> UMP. Orotidine 5'-phosphate <=> UMP + CO2 (R00965, EC 4.1.1.23). Catalysed by orotidine-5'-phosphate decarboxylase: pyrF (RD1_0720).

Reaction sequence 71:
Step 1: UDP <=> dUDP. Reaction R02018 (nrdJ, RD1_4061), as in step 7 of reaction sequence 64.
Step 2: dUDP <=> dUTP. Reaction R02331 (ndk), as in step 8 of reaction sequence 64.
Step 3: dUTP <=> dUMP. dUTP + H2O <=> dUMP + Diphosphate (R02100, EC 3.6.1.23). Catalysed by dUTP diphosphatase: dut (RD1_1201).
Step 4: dUMP <=> dTMP. dUMP + 5,10-Methylenetetrahydrofolate <=> Dihydrofolate + dTMP (R02101, EC 2.1.1.45). Catalysed by thymidylate synthase: thyA (RD1_1874).
Step 5: dTMP <=> dTDP. ATP + dTMP <=> ADP + dTDP (R02094, EC 2.7.4.9). Catalysed by dTMP kinase: tmk (RD1_3466).
Step 6: dTDP <=> dTTP. ATP + dTDP <=> ADP + dTTP (R02093, EC 2.7.4.6). Catalysed by nucleoside-diphosphate kinase: ndk.

Reaction sequence 72:
Step 1: L-Tyrosine <=> 3-(4-Hydroxyphenyl)pyruvate. L-Tyrosine + 2-Oxoglutarate <=> 3-(4-Hydroxyphenyl)pyruvate + L-Glutamate (R00734, EC 2.6.1.1, 2.6.1.9). Catalysed by aspartate aminotransferase: aatA (RD1_3892); aspartate aminotransferase: tyrB (RD1_0935); histidinol-phosphate aminotransferase: RD1_1752, hisC.
Step 2: 3-(4-Hydroxyphenyl)pyruvate <=> Homogentisate. 3-(4-Hydroxyphenyl)pyruvate + Oxygen <=> Homogentisate + CO2 (R02521, EC 1.13.11.27). Catalysed by 4-hydroxyphenylpyruvate dioxygenase: hppD (RD1_1830).
Step 3: Homogentisate <=> 4-Maleylacetoacetate. Homogentisate + Oxygen <=> 4-Maleylacetoacetate (R02519, EC 1.13.11.5). Catalysed by homogentisate 1,2-dioxygenase: hmgA (RD1_3651).
Step 4: 4-Maleylacetoacetate <=> 4-Fumarylacetoacetate (R03181, EC 5.2.1.2). Catalysed by maleylacetoacetate isomerase: maiA (RD1_3652).
Step 5: 4-Fumarylacetoacetate <=> Acetoacetate + Fumarate. Acetoacetate + Fumarate <=> 4-Fumarylacetoacetate + H2O (R01364, EC 3.7.1.2). Catalysed by fumarylacetoacetase: fahA (RD1_3653).

Reaction sequence 73 (genes listed for only part of it):
Step 1: L-Aspartate <=> Iminoaspartate. L-Aspartate + NAD+ <=> Iminoaspartate + NADH + H+ (R07410, EC 1.4.1.21). Catalysed by aspartate dehydrogenase: RD1_3642. Alternatively: L-Aspartate + NADP+ <=> Iminoaspartate + NADPH + H+ (R07407, EC 1.4.1.21). Catalysed by aspartate dehydrogenase: RD1_3642.
Step 2: Iminoaspartate <=> Quinolinate. Reaction R04292. No gene is listed for this step.
Step 3: Quinolinate <=> Nicotinate D-ribonucleotide. Nicotinate D-ribonucleotide + Diphosphate + CO2 <=> Quinolinate + 5-Phospho-alpha-D-ribose 1-diphosphate (R03348, EC 2.4.2.19). Catalysed by nicotinate-nucleotide pyrophosphorylase (carboxylating): nadC (RD1_1527).
Step 4: Nicotinate D-ribonucleotide <=> Deamino-NAD+. ATP + Nicotinate D-ribonucleotide <=> Diphosphate + Deamino-NAD+ (R03005, EC 2.7.7.18). Catalysed by nicotinate-nucleotide adenylyltransferase: nadD (RD1_1243).
Step 5: Deamino-NAD+ <=> NAD+. ATP + Deamino-NAD+ + Ammonia <=> AMP + Diphosphate + NAD+ (R00189, EC 6.3.1.5). Catalysed by NAD+ synthase: nadE (RD1_1215).

Reaction sequence 74 (genes listed for only part of it):
Step 1: Chorismate <=> 4-Hydroxybenzoate. Reaction R01302. No gene is listed for this step.
Step 2: 4-Hydroxybenzoate + all-trans-Polyprenyl diphosphate <=> 4-Hydroxy-3-polyprenylbenzoate. all-trans-Polyprenyl diphosphate + 4-Hydroxybenzoate <=> 4-Hydroxy-3-polyprenylbenzoate + Diphosphate (R05000, EC 2.5.1.39). Catalysed by 4-hydroxybenzoate polyprenyltransferase: ubiA (RD1_4080).
Step 3: 4-Hydroxy-3-polyprenylbenzoate <=> 2-Polyprenylphenol. Reaction R04985. No gene is listed for this step.
Step 4: 2-Polyprenylphenol <=> 2-Polyprenyl-6-hydroxyphenol. Reaction R08768. No gene is listed for this step.
Step 5: 2-Polyprenyl-6-hydroxyphenol <=> 2-Polyprenyl-6-methoxyphenol. 2-Polyprenyl-6-hydroxyphenol + S-Adenosyl-L-methionine <=> 2-Polyprenyl-6-methoxyphenol + S-Adenosyl-L-homocysteine (R08769, EC 2.1.1.222). Catalysed by 2-polyprenyl-6-hydroxyphenyl methylase / 3-demethylubiquinone-9 3-methyltransferase: ubiG (RD1_0392), ubiG (RD1_0737).
Step 6: 2-Polyprenyl-6-methoxyphenol <=> 2-Methoxy-6-all-trans-polyprenyl-1,4-benzoquinol. 2-Polyprenyl-6-methoxyphenol + Oxygen <=> 2-Methoxy-6-all-trans-polyprenyl-1,4-benzoquinol + H2O (R12658, EC 1.14.13.-). Catalysed by 2-octaprenyl-6-methoxyphenol hydroxylase: ubiH (RD1_0036), RD1_1958.
Step 7: 2-Methoxy-6-all-trans-polyprenyl-1,4-benzoquinol <=> 5-Methoxy-2-methyl-3-(all-trans-polyprenyl)benzene-1,4-diol. S-Adenosyl-L-methionine + 2-Methoxy-6-all-trans-polyprenyl-1,4-benzoquinol <=> S-Adenosyl-L-homocysteine + 5-Methoxy-2-methyl-3-(all-trans-polyprenyl)benzene-1,4-diol (R09737, EC 2.1.1.201). Catalysed by demethylmenaquinone methyltransferase / 2-methoxy-6-polyprenyl-1,4-benzoquinol methylase: ubiE (RD1_0203).
Step 8: 5-Methoxy-2-methyl-3-(all-trans-polyprenyl)benzene-1,4-diol <=> 3-Demethylubiquinol. Reaction R12067. No gene is listed for this step.
Step 9: 3-Demethylubiquinol <=> Ubiquinol. S-Adenosyl-L-methionine + 3-Demethylubiquinol <=> S-Adenosyl-L-homocysteine + Ubiquinol (R12657, EC 2.1.1.64). Catalysed by 2-polyprenyl-6-hydroxyphenyl methylase / 3-demethylubiquinone-9 3-methyltransferase: ubiG.

Reaction sequence 75 (genes listed for only part of it):
Step 1: D-Erythrose 4-phosphate <=> 4-Phospho-D-erythronate. Reaction R01825. No gene is listed for this step.
Step 2: 4-Phospho-D-erythronate <=> 2-Oxo-3-hydroxy-4-phosphobutanoate. Reaction R04210. No gene is listed for this step.
Step 3: 2-Oxo-3-hydroxy-4-phosphobutanoate <=> O-Phospho-4-hydroxy-L-threonine. O-Phospho-4-hydroxy-L-threonine + 2-Oxoglutarate <=> 2-Oxo-3-hydroxy-4-phosphobutanoate + L-Glutamate (R05085, EC 2.6.1.52). Catalysed by phosphoserine aminotransferase: serC.
Step 4: O-Phospho-4-hydroxy-L-threonine <=> 2-Amino-3-oxo-4-phosphonooxybutyrate. O-Phospho-4-hydroxy-L-threonine + NAD+ <=> 2-Amino-3-oxo-4-phosphonooxybutyrate + NADH + H+ (R05681, EC 1.1.1.262). Catalysed by 4-hydroxythreonine-4-phosphate dehydrogenase: pdxA (RD1_3123).
Step 5: 2-Amino-3-oxo-4-phosphonooxybutyrate <=> 3-Amino-2-oxopropyl phosphate. 2-Amino-3-oxo-4-phosphonooxybutyrate <=> 3-Amino-2-oxopropyl phosphate + CO2 (R07406, EC 1.1.1.262). Catalysed by 4-hydroxythreonine-4-phosphate dehydrogenase: pdxA.
Step 6: 3-Amino-2-oxopropyl phosphate <=> Pyridoxine phosphate. 3-Amino-2-oxopropyl phosphate + 1-Deoxy-D-xylulose 5-phosphate <=> Pyridoxine phosphate + Orthophosphate + 2 H2O (R05838, EC 2.6.99.2). Catalysed by pyridoxine 5-phosphate synthase: pdxJ (RD1_1362).
Step 7: Pyridoxine phosphate <=> Pyridoxal phosphate. Pyridoxine phosphate + Oxygen <=> Hydrogen peroxide + Pyridoxal phosphate (R00278, EC 1.4.3.5). Catalysed by pyridoxamine 5'-phosphate oxidase: pdxH (RD1_3198).

Reaction sequence 76 (genes listed for only part of it):
Step 1: Betaine <=> N,N-Dimethylglycine. Reaction R13016. No gene is listed for this step.
Step 2: N,N-Dimethylglycine <=> Sarcosine. N,N-Dimethylglycine + Tetrahydrofolate + Electron-transferring flavoprotein <=> Sarcosine + 5,10-Methylenetetrahydrofolate + Reduced electron-transferring flavoprotein (R01565, EC 1.5.8.4). Catalysed by dimethylglycine dehydrogenase: RD1_0019, RD1_0607, RD1_1345, RD1_3093, RD1_3434.
Step 3: Sarcosine <=> Glycine. Sarcosine + H2O + Oxygen <=> Glycine + Formaldehyde + Hydrogen peroxide (R00610, EC 1.5.3.1). Catalysed by sarcosine oxidase, subunit alpha: soxA (RD1_1704); sarcosine oxidase, subunit beta: soxB (RD1_1701); sarcosine oxidase, subunit delta: soxD (RD1_1702); sarcosine oxidase, subunit gamma: soxG (RD1_1705). Alternatively: Sarcosine + Tetrahydrofolate + Oxygen <=> Glycine + 5,10-Methylenetetrahydrofolate + Hydrogen peroxide (R12967, EC 1.5.3.24). Catalysed by sarcosine oxidase, subunit alpha: soxA; sarcosine oxidase, subunit beta: soxB; sarcosine oxidase, subunit delta: soxD; sarcosine oxidase, subunit gamma: soxG.
Step 4: Glycine <=> L-Serine. Reaction R00945 (glyA), as in step 1 of reaction sequence 27.
Step 5: L-Serine <=> Pyruvate. L-Serine <=> Pyruvate + Ammonia (R00220, EC 4.3.1.17, 4.3.1.19). Catalysed by L-serine dehydratase: sdaA (RD1_1917); threonine dehydratase: ilvA (RD1_0416), srr (RD1_2891), RD1_3931.

Reaction sequence 77 (genes listed for only part of it):
Step 1: L-Glutamate <=> 4-Aminobutanoate. Reaction R00261. No gene is listed for this step.
Step 2: 4-Aminobutanoate <=> Succinate semialdehyde. 4-Aminobutanoate + 2-Oxoglutarate <=> Succinate semialdehyde + L-Glutamate (R01648, EC 2.6.1.19). Catalysed by 4-aminobutyrate aminotransferase / (S)-3-amino-2-methylpropionate transaminase / 5-aminovalerate transaminase: gabT. Alternatively: 4-Aminobutanoate + Pyruvate <=> Succinate semialdehyde + L-Alanine (R10178, EC 2.6.1.96). Catalysed by 4-aminobutyrate---pyruvate transaminase: RD1_2337.
Step 3: Succinate semialdehyde <=> Succinate. Succinate semialdehyde + NAD+ + H2O <=> Succinate + NADH + H+ (R00713, EC 1.2.1.16). Catalysed by succinate-semialdehyde dehydrogenase / glutarate-semialdehyde dehydrogenase: gabD. Alternatively: Succinate semialdehyde + NADP+ + H2O <=> Succinate + NADPH + H+ (R00714, EC 1.2.1.16, 1.2.1.79). Catalysed by succinate-semialdehyde dehydrogenase / glutarate-semialdehyde dehydrogenase: gabD.

Reaction sequence 78 (genes listed for only part of it):
Step 1: L-Valine <=> 3-Methyl-2-oxobutanoic acid. Reaction R01214 (ilvE, RD1_0990), as in step 5 of reaction sequence 4.
Step 2: 3-Methyl-2-oxobutanoic acid <=> 2-Dehydropantoate. 5,10-Methylenetetrahydrofolate + 3-Methyl-2-oxobutanoic acid + H2O <=> Tetrahydrofolate + 2-Dehydropantoate (R01226, EC 2.1.2.11). Catalysed by 3-methyl-2-oxobutanoate hydroxymethyltransferase: panB (RD1_0093).
Step 3: 2-Dehydropantoate <=> (R)-Pantoate. (R)-Pantoate + NADP+ <=> 2-Dehydropantoate + NADPH + H+ (R02472, EC 1.1.1.169). Catalysed by 2-dehydropantoate 2-reductase: panE (RD1_2198).
Step 4: New starting compound: L-Aspartate <=> beta-Alanine. Reaction R00489. No gene is listed for this step.
Step 5: (R)-Pantoate + beta-Alanine <=> Pantothenate. ATP + (R)-Pantoate + beta-Alanine <=> AMP + Diphosphate + Pantothenate (R02473, EC 6.3.2.1). Catalysed by pantoate--beta-alanine ligase: panC (RD1_0091).

Reaction sequence 79 (genes listed for only part of it):
Step 1: Xanthine <=> Urate. Reaction R02103 (xdhA, xdhB), as in step 7 of reaction sequence 15.
Step 2: Urate <=> 5-Hydroxyisourate. Urate + NADH + H+ + Oxygen <=> 5-Hydroxyisourate + NAD+ + H2O (R09514, EC 1.14.13.113). Catalysed by FAD-dependent urate hydroxylase: RD1_0284.
Step 3: 5-Hydroxyisourate <=> 5-Hydroxy-2-oxo-4-ureido-2,5-dihydro-1H-imidazole-5-carboxylate. 5-Hydroxyisourate + H2O <=> 5-Hydroxy-2-oxo-4-ureido-2,5-dihydro-1H-imidazole-5-carboxylate (R06601, EC 3.5.2.17). Catalysed by 5-hydroxyisourate hydrolase: RD1_4150.
Step 4: 5-Hydroxy-2-oxo-4-ureido-2,5-dihydro-1H-imidazole-5-carboxylate <=> (S)-Allantoin. Reaction R06604. No gene is listed for this step.
Step 5: (S)-Allantoin <=> Allantoate. (S)-Allantoin + H2O <=> Allantoate (R02425, EC 3.5.2.5). Catalysed by allantoinase: RD1_2431, RD1_4151.
Step 6: Allantoate <=> Urea. Reaction R02422. No gene is listed for this step.

Reaction sequence 80:
Step 1: Chorismate <=> Prephenate (R01715, EC 5.4.99.5). Catalysed by chorismate mutase: RD1_1312.
Step 2: Prephenate <=> Phenylpyruvate. Prephenate <=> Phenylpyruvate + H2O + CO2 (R01373, EC 4.2.1.51). Catalysed by prephenate dehydratase: pheA (RD1_1261).
Step 3: Phenylpyruvate <=> L-Phenylalanine. L-Phenylalanine + 2-Oxoglutarate <=> Phenylpyruvate + L-Glutamate (R00694, EC 2.6.1.1, 2.6.1.9). Catalysed by aspartate aminotransferase: aatA; aspartate aminotransferase: tyrB; histidinol-phosphate aminotransferase: RD1_1752, hisC.

Reaction sequence 81 (genes listed for only part of it):
Step 1: L-Methionine <=> S-Adenosyl-L-methionine. Orthophosphate + Diphosphate + S-Adenosyl-L-methionine <=> ATP + L-Methionine + H2O (R00177, EC 2.5.1.6). Catalysed by S-adenosylmethionine synthetase: metK (RD1_3916).
Step 2: S-Adenosyl-L-methionine <=> S-Adenosyl-L-homocysteine. S-Adenosyl-L-methionine + DNA cytosine <=> S-Adenosyl-L-homocysteine + 5-Methylcytosine in DNA (R04858, EC 2.1.1.37). Catalysed by DNA (cytosine-5)-methyltransferase 1: RD1_C0014.
Step 3: S-Adenosyl-L-homocysteine <=> L-Homocysteine. S-Adenosyl-L-homocysteine + H2O <=> Adenosine + L-Homocysteine (R00192, EC 3.13.2.1). Catalysed by adenosylhomocysteinase: ahcY (RD1_0465).
Step 4: L-Serine + L-Homocysteine <=> L-Cystathionine. Reaction R01290. No gene is listed for this step.

Reaction sequence 82 (genes listed for only part of it):
Step 1: D-Ribulose 5-phosphate <=> D-Arabinose 5-phosphate. D-Arabinose 5-phosphate <=> D-Ribulose 5-phosphate (R01530, EC 5.3.1.13). Catalysed by arabinose-5-phosphate isomerase: kdsD (RD1_0368).
Step 2: D-Arabinose 5-phosphate <=> 3-Deoxy-D-manno-octulosonate 8-phosphate. 3-Deoxy-D-manno-octulosonate 8-phosphate + Orthophosphate <=> Phosphoenolpyruvate + D-Arabinose 5-phosphate + H2O (R03254, EC 2.5.1.55). Catalysed by 2-dehydro-3-deoxyphosphooctonate aldolase (KDO 8-P synthase): kdsA (RD1_1661).
Step 3: 3-Deoxy-D-manno-octulosonate 8-phosphate <=> 3-Deoxy-D-manno-octulosonate. Reaction R03350. No gene is listed for this step.
Step 4: 3-Deoxy-D-manno-octulosonate <=> CMP-3-deoxy-D-manno-octulosonate. CTP + 3-Deoxy-D-manno-octulosonate <=> Diphosphate + CMP-3-deoxy-D-manno-octulosonate (R03351, EC 2.7.7.38). Catalysed by 3-deoxy-manno-octulosonate cytidylyltransferase (CMP-KDO synthetase): kdsB (RD1_0375).

Reaction sequence 83 (genes listed for only part of it):
Step 1: Pyruvate <=> (R)-2-Methylmalate. Reaction R07399. No gene is listed for this step.
Step 2: (R)-2-Methylmalate <=> 2-Methylmaleate. (R)-2-Methylmalate <=> 2-Methylmaleate + H2O (R03896, EC 4.2.1.35). Catalysed by 3-isopropylmalate/(R)-2-methylmalate dehydratase large subunit: leuC; 3-isopropylmalate/(R)-2-methylmalate dehydratase small subunit: leuD.
Step 3: 2-Methylmaleate <=> D-erythro-3-Methylmalate. 2-Methylmaleate + H2O <=> D-erythro-3-Methylmalate (R03898, EC 4.2.1.35). Catalysed by 3-isopropylmalate/(R)-2-methylmalate dehydratase large subunit: leuC; 3-isopropylmalate/(R)-2-methylmalate dehydratase small subunit: leuD.
Step 4: D-erythro-3-Methylmalate <=> 2-Oxobutanoate. 2-Oxobutanoate + CO2 + NADH + H+ <=> D-erythro-3-Methylmalate + NAD+ (R00994, EC 1.1.1.85). Catalysed by 3-isopropylmalate dehydrogenase: leuB.

Reaction sequence 84 (genes listed for only part of it):
Step 1: S,S-Dimethyl-beta-propiothetin <=> 3-(Methylthio)propanoate. S,S-Dimethyl-beta-propiothetin + Tetrahydrofolate <=> 3-(Methylthio)propanoate + 5-Methyltetrahydrofolate (R10333, EC 2.1.1.269). Catalysed by dimethylsulfoniopropionate demethylase: RD1_2288.
Step 2: 3-(Methylthio)propanoate <=> 3-(Methylthio)propanoyl-CoA. ATP + 3-(Methylthio)propanoate + CoA <=> AMP + Diphosphate + 3-(Methylthio)propanoyl-CoA (R10820, EC 6.2.1.44). Catalysed by 3-(methylthio)propionyl---CoA ligase: RD1_3974.
Step 3: 3-(Methylthio)propanoyl-CoA <=> 3-(Methylthio)acryloyl-CoA. 3-(Methylthio)propanoyl-CoA + Acceptor <=> 3-(Methylthio)acryloyl-CoA + Reduced acceptor (R11130, EC 1.3.99.41). Catalysed by 3-(methylsulfanyl)propanoyl-CoA dehydrogenase: RD1_3417, RD1_3969.
Step 4: 3-(Methylthio)acryloyl-CoA <=> Methanethiol + Acetaldehyde. Reaction R10936. No gene is listed for this step.

Reaction sequence 85 (genes listed for only part of it):
Step 1: 1,6-Anhydro-N-acetyl-beta-muramate <=> N-Acetylmuramic acid 6-phosphate. ATP + 1,6-Anhydro-N-acetyl-beta-muramate + H2O <=> ADP + N-Acetylmuramic acid 6-phosphate (R12755, EC 2.7.1.170). Catalysed by anhydro-N-acetylmuramic acid kinase: RD1_3145.
Step 2: N-Acetylmuramic acid 6-phosphate <=> N-Acetylmuramate. Reaction R11785. No gene is listed for this step.
Step 3: N-Acetylmuramate <=> N-Acetylmuramic acid alpha-1-phosphate. N-Acetylmuramate + ATP <=> N-Acetylmuramic acid alpha-1-phosphate + ADP (R11024, EC 2.7.1.221). Catalysed by N-acetylmuramate 1-kinase: RD1_0455.
Step 4: N-Acetylmuramic acid alpha-1-phosphate <=> UDP-N-acetylmuramate. N-Acetylmuramic acid alpha-1-phosphate + UTP <=> UDP-N-acetylmuramate + Diphosphate (R11025, EC 2.7.7.99). Catalysed by N-acetyl-alpha-D-muramate 1-phosphate uridylyltransferase: RD1_0454.

Reaction sequence 86 (genes listed for only part of it):
Step 1: Putrescine <=> N-Acetylputrescine. Reaction R01156. No gene is listed for this step.
Step 2: N-Acetylputrescine <=> N4-Acetylaminobutanal. N-Acetylputrescine + H2O + Oxygen <=> N4-Acetylaminobutanal + Ammonia + Hydrogen peroxide (R04025, EC 1.4.3.4). Catalysed by monoamine oxidase: RD1_0535.
Step 3: N4-Acetylaminobutanal <=> 4-Acetamidobutanoate. N4-Acetylaminobutanal + NAD+ + H2O <=> 4-Acetamidobutanoate + NADH + H+ (R05050, EC 1.2.1.3). Catalysed by aldehyde dehydrogenase (NAD+): ald (RD1_0633), ald (RD1_0660).
Step 4: 4-Acetamidobutanoate <=> 4-Aminobutanoate. Reaction R01987. No gene is listed for this step.

Reaction sequence 87 (genes listed for only part of it):
Step 1: D-Galactose <=> alpha-D-Galactose (R10619, EC 5.1.3.3). Catalysed by aldose 1-epimerase: galM (RD1_3109).
Step 2: alpha-D-Galactose <=> alpha-D-Galactose 1-phosphate. Reaction R01092. No gene is listed for this step.
Step 3: alpha-D-Galactose 1-phosphate + UDP-glucose <=> UDP-alpha-D-galactose + D-Glucose 1-phosphate. Reaction R00955. No gene is listed for this step.
Step 4: UDP-alpha-D-galactose <=> UDP-glucose. UDP-glucose <=> UDP-alpha-D-galactose (R00291, EC 5.1.3.2). Catalysed by UDP-glucose 4-epimerase: galE (RD1_4203), galE (RD1_B0040).

Reaction sequence 88:
Step 1: Starch <=> D-Glucose 1-phosphate. Starch + Orthophosphate <=> Amylose + D-Glucose 1-phosphate (R02111, EC 2.4.1.1). Catalysed by glycogen phosphorylase: glgP (RD1_2876); 4-alpha-glucanotransferase: malQ (RD1_2871).
Step 2: D-Glucose 1-phosphate <=> D-Glucose 6-phosphate (R08639, EC 5.4.2.2). Catalysed by phosphoglucomutase: pgm.

Reaction sequence 89 (genes listed for only part of it):
Step 1: Ectoine <=> N(alpha)-Acetyl-L-2,4-diaminobutyrate. Ectoine + H2O <=> N(alpha)-Acetyl-L-2,4-diaminobutyrate (R09800, EC 3.5.4.44). Catalysed by ectoine hydrolase: RD1_3474.
Step 2: N(alpha)-Acetyl-L-2,4-diaminobutyrate <=> L-2,4-Diaminobutanoate. N(alpha)-Acetyl-L-2,4-diaminobutyrate + H2O <=> L-2,4-Diaminobutanoate + Acetate (R09801, EC 3.5.1.125). Catalysed by N2-acetyl-L-2,4-diaminobutanoate deacetylase: RD1_3475.
Step 3: L-2,4-Diaminobutanoate <=> L-Aspartate 4-semialdehyde. Reaction R06977. No gene is listed for this step.
Step 4: L-Aspartate 4-semialdehyde <=> L-Aspartate. Reaction R09805. No gene is listed for this step.

Further reactions:
  Delta7-Avenasterol <=> 5-Dehydroavenasterol. Delta7-Avenasterol + 2 Ferrocytochrome b5 + Oxygen + 2 H+ <=> 5-Dehydroavenasterol + 2 Ferricytochrome b5 + 2 H2O (R07486, EC 1.14.19.20). Catalysed by Delta7-sterol 5-desaturase: RD1_0610.
  Episterol <=> 5-Dehydroepisterol. Episterol + 2 Ferrocytochrome b5 + Oxygen + 2 H+ <=> 5-Dehydroepisterol + 2 Ferricytochrome b5 + 2 H2O (R07491, EC 1.14.19.20). Catalysed by Delta7-sterol 5-desaturase: RD1_0610.
  Lathosterol <=> 7-Dehydrocholesterol. Lathosterol + 2 Ferrocytochrome b5 + Oxygen + 2 H+ <=> 7-Dehydrocholesterol + 2 Ferricytochrome b5 + 2 H2O (R07215, EC 1.14.19.20). Catalysed by Delta7-sterol 5-desaturase: RD1_0610.
  2-Hydroxymuconate <=> gamma-Oxalocrotonate (R03966, EC 5.3.2.6). Catalysed by 4-oxalocrotonate tautomerase: RD1_1131.
  2-Hydroxy-5-methyl-cis,cis-muconate <=> 2-Oxo-5-methyl-cis-muconate (R05389, EC 5.3.2.6). Catalysed by 4-oxalocrotonate tautomerase: RD1_1131.
  2-Oxoglutarate <=> L-Glutamate. L-Glutamate + NADP+ + H2O <=> 2-Oxoglutarate + Ammonia + NADPH + H+ (R00248, EC 1.4.1.13, 1.4.1.3, 1.4.1.4). Catalysed by glutamate dehydrogenase (NAD(P)+): gill (RD1_1787); glutamate dehydrogenase (NADP+): gdhA (RD1_2450); glutamate synthase (NADPH) large chain: gltB (RD1_0060); glutamate synthase (NADPH) small chain: gltD (RD1_0063).
  5-Methylthio-D-ribose <=> S-Methyl-5-thio-D-ribose 1-phosphate. ATP + 5-Methylthio-D-ribose <=> ADP + S-Methyl-5-thio-D-ribose 1-phosphate (R04143, EC 2.7.1.100). Catalysed by 5-methylthioribose kinase: RD1_2383.
  5'-Methylthioadenosine <=> S-Methyl-5-thio-D-ribose 1-phosphate. 5'-Methylthioadenosine + Orthophosphate <=> Adenine + S-Methyl-5-thio-D-ribose 1-phosphate (R01402, EC 2.4.2.28). Catalysed by 5'-methylthioadenosine phosphorylase: RD1_2150; purine-nucleoside/S-methyl-5'-thioadenosine phosphorylase / adenosine deaminase: RD1_3503.
  S-Methyl-5-thio-D-ribose 1-phosphate <=> S-Methyl-5-thio-D-ribulose 1-phosphate (R04420, EC 5.3.1.23). Catalysed by methylthioribose-1-phosphate isomerase: RD1_2384.
  Phosphoenolpyruvate <=> Pyruvate. ATP + Pyruvate <=> ADP + Phosphoenolpyruvate (R00200, EC 2.7.1.40). Catalysed by pyruvate kinase: pyk (RD1_1007).
  N6-(L-1,3-Dicarboxypropyl)-L-lysine <=> L-Lysine. N6-(L-1,3-Dicarboxypropyl)-L-lysine + NAD+ + H2O <=> L-Lysine + 2-Oxoglutarate + NADH + H+ (R00715, EC 1.5.1.7). Catalysed by saccharopine dehydrogenase (NAD+, L-lysine forming): RD1_0698.
  2-Phosphoglycolate <=> Glycolate. 2-Phosphoglycolate + H2O <=> Glycolate + Orthophosphate (R01334, EC 3.1.3.18). Catalysed by phosphoglycolate phosphatase: RD1_1442, RD1_2529, gph (RD1_3303), gph (RD1_3476).
  Glycolate + Oxygen <=> Glyoxylate + Hydrogen peroxide (R00475, EC 1.1.3.15). Catalysed by glycolate dehydrogenase FAD-linked subunit: glcD (RD1_0625); glycolate dehydrogenase FAD-binding subunit: glcE (RD1_0626); glycolate dehydrogenase iron-sulfur subunit: glcF (RD1_0627).
  Glyoxylate + L-Glutamate <=> 2-Oxoglutarate + Glycine. Glycine + 2-Oxoglutarate <=> Glyoxylate + L-Glutamate (R00372, EC 2.6.1.44). Catalysed by alanine-glyoxylate transaminase / serine-glyoxylate transaminase / serine-pyruvate transaminase: sgaA.
  Glyoxylate <=> Glycine. L-Alanine + Glyoxylate <=> Pyruvate + Glycine (R00369, EC 2.6.1.44). Catalysed by alanine-glyoxylate transaminase / serine-glyoxylate transaminase / serine-pyruvate transaminase: sgaA.
  Hydroxypyruvate <=> D-Glycerate. D-Glycerate + NADP+ <=> Hydroxypyruvate + NADPH + H+ (R01392, EC 1.1.1.79, 1.1.1.81). Catalysed by glyoxylate/hydroxypyruvate reductase: RD1_1204.
  D-Ribulose 1-phosphate <=> Glycerone phosphate. D-Ribulose 1-phosphate <=> Glycerone phosphate + Glycolaldehyde (R12696, EC 4.1.2.17). Catalysed by L-fuculose-phosphate aldolase: fucA (RD1_3632).
  1-Deoxy-D-xylulose 5-phosphate + Iminoglycine + Thiocarboxy-[sulfur-carrier protein] <=> 2-[(2R,5Z)-2-Carboxy-4-methylthiazol-5(2H)-ylidene]ethyl phosphate. 1-Deoxy-D-xylulose 5-phosphate + Iminoglycine + Thiocarboxy-[sulfur-carrier protein] <=> 2-[(2R,5Z)-2-Carboxy-4-methylthiazol-5(2H)-ylidene]ethyl phosphate + Sulfur-carrier protein + 2 H2O (R10247, EC 2.8.1.10). Catalysed by thiazole synthase: thiG (RD1_0749).
  4-Amino-5-hydroxymethyl-2-methylpyrimidine diphosphate + 2-(2-Carboxy-4-methylthiazol-5-yl)ethyl phosphate <=> Thiamin monophosphate. 4-Amino-5-hydroxymethyl-2-methylpyrimidine diphosphate + 2-(2-Carboxy-4-methylthiazol-5-yl)ethyl phosphate <=> Thiamin monophosphate + Diphosphate + CO2 (R10712, EC 2.5.1.3). Catalysed by thiamine-phosphate pyrophosphorylase: thiE, thiDE.
  Demethylmenaquinol <=> Menaquinol. Demethylmenaquinol + S-Adenosyl-L-methionine <=> Menaquinol + S-Adenosyl-L-homocysteine (R09736, EC 2.1.1.163). Catalysed by demethylmenaquinone methyltransferase / 2-methoxy-6-polyprenyl-1,4-benzoquinol methylase: ubiE.
  Xylitol <=> D-Xylulose. Xylitol + NAD+ <=> D-Xylulose + NADH + H+ (R01896, EC 1.1.1.9). Catalysed by D-xylulose reductase: xdh (RD1_3623).
  D-Xylulose <=> D-Xylulose 5-phosphate. ATP + D-Xylulose <=> ADP + D-Xylulose 5-phosphate (R01639, EC 2.7.1.17). Catalysed by xylulokinase: xylB (RD1_3704), xylB (RD1_3760).
  trans-Cinnamate <=> cis-3-(3-Carboxyethenyl)-3,5-cyclohexadiene-1,2-diol. trans-Cinnamate + Oxygen + NADH + H+ <=> cis-3-(3-Carboxyethenyl)-3,5-cyclohexadiene-1,2-diol + NAD+ (R06783, EC 1.14.12.19). Catalysed by 3-phenylpropionate/trans-cinnamate dioxygenase ferredoxin reductase component: RD1_0947.
  2-(1,2-Epoxy-1,2-dihydrophenyl)acetyl-CoA <=> 2-Oxepin-2(3H)-ylideneacetyl-CoA (R09837, EC 5.3.3.18). Catalysed by 2-(1,2-epoxy-1,2-dihydrophenyl)acetyl-CoA isomerase: paaB (RD1_3221).
  3-Oxo-5,6-dehydrosuberyl-CoA <=> 5-Carboxy-2-pentenoyl-CoA. 3-Oxo-5,6-dehydrosuberyl-CoA + CoA <=> 5-Carboxy-2-pentenoyl-CoA + Acetyl-CoA (R09839, EC 2.3.1.223). Catalysed by 2-(1,2-epoxy-1,2-dihydrophenyl)acetyl-CoA isomerase: paaB.
  5-Carboxy-2-pentenoyl-CoA <=> (3S)-3-Hydroxyadipyl-CoA. 5-Carboxy-2-pentenoyl-CoA + H2O <=> (3S)-3-Hydroxyadipyl-CoA (R06942, EC 4.2.1.17). Catalysed by 3-hydroxyacyl-CoA dehydrogenase / enoyl-CoA hydratase / 3-hydroxybutyryl-CoA epimerase: fadJ.
  (3S)-3-Hydroxyadipyl-CoA <=> 3-Oxoadipyl-CoA. (3S)-3-Hydroxyadipyl-CoA + NAD+ <=> 3-Oxoadipyl-CoA + NADH + H+ (R06941, EC 1.1.1.157, 1.1.1.35). Catalysed by 3-hydroxybutyryl-CoA dehydrogenase: bhbD (RD1_1385); 3-hydroxyacyl-CoA dehydrogenase / enoyl-CoA hydratase / 3-hydroxybutyryl-CoA epimerase: fadJ.
  Coproporphyrin III <=> Fe-coproporphyrin III. Fe-coproporphyrin III + 2 H+ <=> Coproporphyrin III + Fe2+ (R11329, EC 4.99.1.9). Catalysed by protoporphyrin/coproporphyrin ferrochelatase: hemH.
  3-Hydroxy-L-kynurenine <=> 3-Hydroxyanthranilate. 3-Hydroxy-L-kynurenine + H2O <=> 3-Hydroxyanthranilate + L-Alanine (R02668, EC 3.7.1.3). Catalysed by kynureninase: kynU (RD1_3643).
  Glycine <=> Iminoglycine. Glycine + Oxygen <=> Iminoglycine + Hydrogen peroxide (R07463, EC 1.4.3.19). Catalysed by glycine oxidase: thiO (RD1_0747), RD1_0969.
  (Z)-But-2-ene-1,2,3-tricarboxylate <=> (2S,3R)-3-Hydroxybutane-1,2,3-tricarboxylate. (2S,3R)-3-Hydroxybutane-1,2,3-tricarboxylate <=> (Z)-But-2-ene-1,2,3-tricarboxylate + H2O (R04425, EC 4.2.1.99). Catalysed by aconitate hydratase A / 2-methylisocitrate dehydratase: acnA.
  L-Galactose <=> L-Galactono-1,4-lactone. L-Galactose + NAD+ <=> L-Galactono-1,4-lactone + NADH + H+ (R07675, EC 1.1.1.122). Catalysed by D-threo-aldose 1-dehydrogenase: RD1_0506, RD1_3762.
  Oxaloacetate <=> L-Aspartate. L-Aspartate + 2-Oxoglutarate <=> Oxaloacetate + L-Glutamate (R00355, EC 2.6.1.1). Catalysed by aspartate aminotransferase: aatA; aspartate aminotransferase: tyrB.

The pathway described above: Metabolic pathways - Roseobacter denitrificans
KEGG pathway rde01100
